AGORA2 Blautia torques ERR1022404: Vitamin B2 metabolism
Organism: Blautia torques ERR1022404
10 reactions and 16 genes.

reaction | equation | compartment | EC | gene rule | PMID
3,4-Dihydroxy-2-butanone-4-phosphate synthase | D-ribulose 5-phosphate(2-) → 3,4-dihydroxy-2-butanone 4-phosphate + Formate + H+ | cytosol | 4.1.99.12 | ERR1022404.contigs.RAST.CDS.1205 and ERR1022404.contigs.RAST.CDS.1205 | -
riboflavin synthase | 4-(1-D-Ribitylamino)-5-aminouracil + 3,4-dihydroxy-2-butanone 4-phosphate → 6,7-Dimethyl-8-(1-D-ribityl)lumazine + 2 H2O + phosphate | cytosol | 2.5.1.9 | ERR1022404.contigs.RAST.CDS.1204 | -
riboflavin synthase | 2 6,7-Dimethyl-8-(1-D-ribityl)lumazine → 4-(1-D-Ribitylamino)-5-aminouracil + Riboflavin | cytosol | 2.5.1.9 | ERR1022404.contigs.RAST.CDS.1206 | -
Riboflavin Kinase | ATP + Riboflavin → ADP + FMN + H+ | cytosol | 2.7.1.26 | (ERR1022404.contigs.RAST.CDS.3934 or ERR1022404.contigs.RAST.CDS.353) and (ERR1022404.contigs.RAST.CDS.353 or ERR1022404.contigs.RAST.CDS.3934) | -
FMN Adenylyltransferase | ATP + FMN + H+ → FAD + Diphosphate | cytosol | 2.7.7.2 | (ERR1022404.contigs.RAST.CDS.353 or ERR1022404.contigs.RAST.CDS.3934) and (ERR1022404.contigs.RAST.CDS.353 or ERR1022404.contigs.RAST.CDS.3934) | -
GTP cyclohydrolase II | GTP + 3 H2O → 2,5-Diamino-6-hydroxy-4-(5-phosphoribosylamino)-pyrimidine + Formate + 2 H+ + Diphosphate | cytosol | 3.5.4.25 | ERR1022404.contigs.RAST.CDS.1205 | -
diaminohydroxyphosphoribosylaminopyrimidine deaminase | 2,5-Diamino-6-hydroxy-4-(5-phosphoribosylamino)-pyrimidine + H2O + H+ → 5-Amino-6-(5-phosphoribosylamino)uracil + Ammonium | cytosol | 3.5.4.26 | ERR1022404.contigs.RAST.CDS.1207 and ERR1022404.contigs.RAST.CDS.1207 | -
5-amino-6-(5-phosphoribosylamino)uracil reductase | 5-Amino-6-(5-phosphoribosylamino)uracil + H+ + NADPH → 5-Amino-6-(5-phosphoribitylamino)uracil + NADP+ | cytosol | 1.1.1.193 | ERR1022404.contigs.RAST.CDS.1207 | -
GTP diphosphokinase | ATP + GTP → AMP + Guanosine 3-diphosphate 5-triphosphate + H+ | cytosol | 2.7.6.5 | (ERR1022404.contigs.RAST.CDS.4231 or ERR1022404.contigs.RAST.CDS.893) or (ERR1022404.contigs.RAST.CDS.5120 or ERR1022404.contigs.RAST.CDS.5958) | -
5-Nucleotidase (dTMP) | H2O + NMN → phosphate + N-Ribosylnicotinamide | cytosol | 3.1.3.35, 3.1.3.5, 3.1.3.89 | ERR1022404.contigs.RAST.CDS.643 or ERR1022404.contigs.RAST.CDS.3285 or ERR1022404.contigs.RAST.CDS.465 or ERR1022404.contigs.RAST.CDS.4002 or ERR1022404.contigs.RAST.CDS.3338 or ERR1022404.contigs.RAST.CDS.5116 | -